AGORA2 Cutibacterium acnes HL082PA1: genome-scale metabolic model of Cutibacterium acnes HL082PA1 (version 2.01)
AGORA2 reconstructs the metabolism of human-associated microbes: drafts from KBase/ModelSEED refined with the DEMETER pipeline (Heinken et al. 2023, PMID 36658342).

The model has 2353 reactions, 2131 metabolites and 1135 genes. Metabolites by compartment: cytosol 1669, extracellular space 462.

Subsystems (reactions, genes):
- Exchange/demand reaction: 481, 111
- Transport, extracellular: 462, 121
- Drug metabolism: 171, 2
- Glycerophospholipid metabolism: 160, 66
- Fatty acid synthesis: 117, 13
- Nucleotide interconversion: 72, 46
- Cell wall biosynthesis: 52, 28
- Glycolysis/gluconeogenesis: 34, 54
- Valine, leucine, and isoleucine metabolism: 30, 27
- Xenobiotics metabolism: 30, 25
- Folate metabolism: 29, 30
- Vitamin B12 metabolism: 28, 28
- Arginine and proline metabolism: 27, 33
- Pentose phosphate pathway: 22, 27
- Reactions with no subsystem: 22, 53
- Citric acid cycle: 21, 24
- Pyruvate metabolism: 21, 26
- Ubiquinone and other terpenoid-quinone biosynthesis: 20, 9
- Fructose and mannose metabolism: 19, 47
- Histidine metabolism: 19, 23
- Pentose and glucuronate interconversions: 18, 26
- Peptide metabolism: 18, 5
- Flavonoid, isoflavonoid, and polyphenol metabolism: 18, 18
- Terpenoid backbone biosynthesis: 18, 16
- Methionine and cysteine metabolism: 17, 21
- Starch and sucrose metabolism: 17, 25
- Glycine, serine, alanine, and threonine metabolism: 17, 26
- NAD metabolism: 17, 23
- Pyrimidine catabolism: 16, 15
- Aminosugar metabolism: 14, 22
- Thiamine metabolism: 14, 22
- Lysine metabolism: 13, 15
- Purine catabolism: 13, 14
- Miscellaneous: 13, 20
- Vitamin B2 metabolism: 13, 12
- Alanine and aspartate metabolism: 12, 15
- Phenylalanine metabolism: 12, 19
- Propanoate metabolism: 11, 19
- Purine synthesis: 11, 12
- Sphingolipid metabolism: 11, 7
- Pyrimidine synthesis: 11, 13
- CoA synthesis: 10, 11
- Tyrosine metabolism: 10, 19
- Vitamin B6 metabolism: 10, 14
- Tryptophan metabolism: 10, 13
- Heme synthesis: 10, 11
- Inositol phosphate metabolism: 9, 14
- Urea cycle: 9, 10
- Glutamate metabolism: 9, 14
- Biotin metabolism: 8, 6
- Galactose metabolism: 8, 12
- N-glycan degradation: 7, 7
- Glyoxylate and dicarboxylate metabolism: 6, 5
- Beta-alanine metabolism: 6, 8
- Sulfur metabolism: 6, 9
- Glutathione metabolism: 5, 9
- Unassigned: 5, 23
- Fatty acid oxidation: 4, 7
- Nucleotide salvage pathway: 4, 7
- Others: 4, 14
- Phenylpropanoid biosynthesis: 4, 2
- Cholesterol metabolism: 4, 3
- Squalene and cholesterol synthesis: 4, 6
- Zeatin biosynthesis: 3, 3
- Nucleotide sugar metabolism: 3, 5
- Bile acid metabolism: 3, 2
- Methane metabolism: 3, 2
- Lipopolysaccharide biosynthesis: 3, 4
- Isoquinoline alkaloid biosynthesis: 3, 4
- Plant polysaccharide degradation: 2, 4
- Butanoate metabolism: 2, 1
- Atrazine degradation: 2, 2
- Oxidative phosphorylation: 2, 6
- Cyanoamino acid metabolism: 2, 5
- tRNA Charging: 2, 3
- Tetrahydrobiopterin metabolism: 2, 2
- Limonene and pinene degradation: 2, 2
- Vitamin A metabolism: 2, 7
- ROS detoxification: 2, 6
- Carbon fixation pathways in prokaryotes: 1, 1
- Aminobenzoate degradation: 1, 4
- Polycyclic aromatic hydrocarbon degradation: 1, 1
- Ether lipid metabolism: 1, 1
- Stilbene, coumarine and lignin synthesis: 1, 2
- C5-branched dibasic acid metabolism: 1, 2
- Benzoate degradation: 1, 1
- Toluene degradation: 1, 1
- Nicotine degradation: 1, 1
- Steroid metabolism: 1, 2
- Heparan sulfate degradation: 1, 1
- Geraniol degradation: 1, 2
- Glycosphingolipid metabolism: 1, 2
- Ascorbate and aldarate metabolism: 1, 1
- Histone phosphorylation: 1, 2
- O-glycan degradation: 1, 1
- Nitrogen metabolism: 1, 1
- Oxalate metabolism: 1, 2
- Carbon fixation in photosynthetic organisms: 1, 1
- Taurine and hypotaurine metabolism: 1, 2
- CoA catabolism: 1, 1
- Bile acid synthesis: 1, 6